One subsystem of Path2Models BMID000000141733, a genome-scale metabolic model of Chlamydia muridarum (strain MoPn / Nigg): 15 reactions and 5 genes.
The model assigns no subsystems; reactions are grouped by the KEGG pathway of their KEGG reaction, so a group may be only a fragment of its pathway. Arrows are two-way because the pipeline did not curate directions.

reaction | equation | compartment | EC | gene rule | PMID
R07765 | H(+) + NADH(2-) + (2E)-Octadecenoyl-[acp] <-> Octadecanoyl-[acyl-carrier protein] + NAD(+) | intracellular | 1.3.1.93 | TC_RS01890 | -
R07764 | H2O + (2E)-Octadecenoyl-[acp] <-> 3-Hydroxyoctadecanoyl-[acp] | intracellular | 4.2.1.134 | fabZ | -
R07763 | H(+) + 3-Oxostearoyl-[acp] + NADPH <-> 3-Hydroxyoctadecanoyl-[acp] + NADP(+) | intracellular | 1.1.1.100 | fabG | -
R07759 | H(+) + 3-oxooctadecanoyl-CoA(4-) + NADPH <-> 3-hydroxyoctadecanoyl-CoA(4-) + NADP(+) | intracellular | 1.1.1.-, 1.1.1.211, 1.1.1.330 | fabG | -
R07762 | CO(2) + 3-Oxostearoyl-[acp] + holo-[acyl-carrier protein] <-> carboxyacetyl-[acyl-carrier protein] + palmitoyl-[acyl-carrier protein] | intracellular | 2.3.1.179, 2.3.1.199, 2.3.1.41 | fabF | -
R08273 | H2O + (13Z,16Z)-Docosadi-13,16-enoyl-CoA <-> 2 H(+) + CoA + 13,16-Docosadienoic acid | intracellular | 3.1.2.- | TC_RS04175 | -
R08188 | H(+) + CoA + nervonate <-> (Z)-15-tetracosenoyl-CoA + H2O | intracellular | 3.1.2.- | TC_RS04175 | -
R08187 | H(+) + erucate + CoA <-> (13Z)-docos-13-enoyl-CoA + H2O | intracellular | 3.1.2.- | TC_RS04175 | -
R08186 | H(+) + CoA + gondoate <-> (11Z)-eicos-11-enoyl-CoA + H2O | intracellular | 3.1.2.- | TC_RS04175 | -
R08185 | H(+) + CoA + lignocerate <-> tetracosanoyl-CoA + H2O | intracellular | 3.1.2.- | TC_RS04175 | -
R08184 | H(+) + CoA + behenate <-> behenoyl-CoA + H2O | intracellular | 3.1.2.- | TC_RS04175 | -
R08191 | H2O + (7Z,10Z,13Z,16Z)-Docosatetraenoyl-CoA <-> 2 H(+) + CoA + adrenic acid | intracellular | 3.1.2.- | TC_RS04175 | -
R08190 | H2O + (11Z,14Z)-icosa-11,14-dienoyl-CoA <-> H(+) + eicosadienoate + CoA | intracellular | 3.1.2.- | TC_RS04175 | -
R08189 | H2O + (7Z,10Z,13Z,16Z,19Z)-Docosapentaenoyl-CoA <-> 2 H(+) + CoA + all-cis-7,10,13,16,19-docosapentaenoate | intracellular | 3.1.2.- | TC_RS04175 | -
R08192 | H2O + eicosatrienoyl-CoA <-> H(+) + CoA + eicosatrienoate | intracellular | 3.1.2.- | TC_RS04175 | -

Genes: TC_RS01890, fabZ, fabF, fabG, TC_RS04175

Subsystem: Biosynthesis of unsaturated fatty acids